AGORA2 Bacillus mycoides AH621: Purine synthesis
Organism: Bacillus mycoides AH621
11 reactions and 13 genes.

1. adenylsuccinate lyase (ADSL1r), EC 4.3.2.2
   N6-(1,2-Dicarboxyethyl)-AMP <=> AMP + Fumarate  (cytosol)
   Genes: (BCERE0007_RS01350 or WP_002139387.1) or (WP_002139387.1 or BCERE0007_RS01350)

2. adenylosuccinate lyase (ADSL2r), EC 4.3.2.2
   (S)-2-[5-Amino-1-(5-phospho-D-ribosyl)imidazole-4-carboxamido]succinate <=> 5-Amino-1-(5-Phospho-D-ribosyl)imidazole-4-carboxamide + Fumarate  (cytosol)
   Genes: (BCERE0007_RS01350 or WP_002139387.1) or (BCERE0007_RS01350 or WP_002139387.1)

3. Phosphoribosylaminoimidazolecarboxamide Formyltransferase (AICART), EC 2.1.2.3
   10-Formyltetrahydrofolate + 5-Amino-1-(5-Phospho-D-ribosyl)imidazole-4-carboxamide <=> 5-Formamido-1-(5-phospho-D-ribosyl)imidazole-4-carboxamide + 5,6,7,8-Tetrahydrofolate  (cytosol)
   Genes: 526972.3.373_12.peg

4. IMP Cyclohydrolase (IMPC), EC 2.1.2.3, 3.5.4.10
   H2O + IMP <=> 5-Formamido-1-(5-phospho-D-ribosyl)imidazole-4-carboxamide  (cytosol)
   Genes: 526972.3.373_12.peg

5. Glutamine Phosphoribosyldiphosphate Amidotransferase (GLUPRT), EC 2.4.2.14
   L-glutamine + H2O + 5-Phospho-alpha-D-ribose 1-diphosphate => L-glutamate + Diphosphate + 5-Phospho-beta-D-ribosylamine  (cytosol)
   Genes: 526972.3.370.peg

6. phosphoribosylglycinamide synthetase (PRAGS), EC 6.3.4.13
   ATP + Glycine + 5-Phospho-beta-D-ribosylamine => ADP + N1-(5-Phospho-D-ribosyl)glycinamide + H+ + phosphate  (cytosol)
   Genes: 526972.3.374.peg

7. phosphoribosylglycinamide formyltransferase, irreversible (GARFTi), EC 2.1.2.2
   10-Formyltetrahydrofolate + N1-(5-Phospho-D-ribosyl)glycinamide => N2-Formyl-N1-(5-phospho-D-ribosyl)glycinamide + H+ + 5,6,7,8-Tetrahydrofolate  (cytosol)
   Genes: 526972.3.372_3.peg

8. Phosphoribosylformylglycinamidine Synthase (PRFGS), EC 6.3.5.3
   ATP + N2-Formyl-N1-(5-phospho-D-ribosyl)glycinamide + L-glutamine + H2O => ADP + 2-(Formamido)-N1-(5-phospho-D-ribosyl)acetamidine + L-glutamate + H+ + phosphate  (cytosol)
   Genes: 526972.3.367_7.peg or 526972.3.368_6.peg or 526972.3.369_5.peg

9. phosphoribosylaminoimidazole synthase (PRAIS), EC 6.3.3.1
   ATP + 2-(Formamido)-N1-(5-phospho-D-ribosyl)acetamidine => ADP + 5-amino-1-(5-phospho-D-ribosyl)imidazole + 2 H+ + phosphate  (cytosol)
   Genes: 526972.3.371_8.peg

10. Phosphoribosylaminoimidazole carboxylase (AIRC4), EC 4.1.1.21
   5-amino-1-(5-phospho-D-ribosyl)imidazole + ATP + Bicarbonate => 5-amino-1-(5-phospho-D-ribosyl)imidazole-4-carboxylate + ADP + H+ + phosphate  (cytosol)
   Genes: 526972.3.363_22.peg or 526972.3.364_9.peg

11. phosphoribosylaminoimidazolesuccinocarboxamide synthase (PRASCSi), EC 6.3.2.6
   5-amino-1-(5-phospho-D-ribosyl)imidazole-4-carboxylate + L-aspartate + ATP => (S)-2-[5-Amino-1-(5-phospho-D-ribosyl)imidazole-4-carboxamido]succinate + ADP + H+ + phosphate  (cytosol)
   Genes: 526972.3.366_10.peg

Genes: BCERE0007_RS01350, WP_002139387.1, 526972.3.373_12.peg, 526972.3.363_22.peg, 526972.3.364_9.peg, 526972.3.372_3.peg, 526972.3.370.peg, 526972.3.374.peg, 526972.3.371_8.peg, 526972.3.366_10.peg, 526972.3.367_7.peg, 526972.3.368_6.peg, 526972.3.369_5.peg